SRR9275549.asm1 (Gibbons-Lab/2021_microbiome_course_data): TCA cycle
Organism: an organism or community that the file does not name
4 reactions and 9 genes.
The model file names no subsystems; reactions are grouped by the subsystem or pathway that their identifiers have in BiGG, VMH, KEGG or MetaCyc, so a group may be only a fragment of its pathway.

- Fumarate + Menaquinol 6 → Menaquinone 6 + Succinate in the cytosol. FRD5 (EC 1.3.99.1), encoded by k141_104_231. MetaNetX MNXR99640.
- 2-Oxoglutarate + CoA + Oxidized ferredoxin → H+ + CO2 + Reduced ferredoxin + Succinyl-CoA in the cytosol. 2-oxoglutarate synthase (rev) (EC 1.2.7.3), encoded by k141_104_100 and k141_104_99. MetaNetX MNXR102196.
- ATP + Bicarbonate + Pyruvate → ADP + H+ + Oxaloacetate + Phosphate in the cytosol. Pyruvate carboxylase (EC 6.4.1.1), encoded by k141_100_2 or k141_11_15 or k141_48_31 or (k141_100_3 and k141_48_31) or (k141_165_19 and k141_48_31). Rhea 20844, 20845; KEGG R00344; MetaNetX MNXR102391.
- Dihydrolipoamide + NAD+ → H+ + Lipoamide + NADH in the cytosol. Pyruvate dehydrogenase (dihydrolipoamide dehydrogenase) reversible (EC 1.8.1.4), encoded by k141_104_226. Rhea 33059, 33060; KEGG R01698; MetaNetX MNXR100066.